Methanosarcina_barkeri_str._fusaro_SEED_model (dengxiao01/model_contorl), a genome-scale metabolic model of Methanosarcina barkeri str. Fusaro: subsystems with one or two reactions
The model file names no subsystems; reactions are grouped by the subsystem or pathway that their identifiers have in BiGG, VMH, KEGG or MetaCyc, so a group may be only a fragment of its pathway.

Glutamate metabolism;Nitrogen metabolism
- ATP + NH4(+) + L-glutamate -> H(+) + L-glutamine + ADP + phosphate in the cytoplasm. mnxr100024c3 (EC 6.3.1.2), encoded by peg.1757 or peg.906.

Glutamate metabolism
- H(+) + glutathione disulfide + NADPH <-> 2 glutathione + NADP(+) in the cytoplasm. mnxr100098c3 (EC 1.6.4.2, 1.8.1.7, 1.8.4.2), encoded by peg.2565 or peg.746.
- H(+) + L-glutamate -> CO2 + 4-aminobutanoate in the cytoplasm. mnxr95942c3 (EC 4.1.1.15), encoded by peg.1523.

Peptidoglycan Metabolism
- ATP + NH4(+) + undecaprenyldiphospho-N-acetyl-(N-acetylglucosaminyl)muramoyl-L-alanyl-D-glutamyl-L-lysyl-D-alanyl-D-alanine -> ADP + undecaprenyldiphospho-N-acetyl-(N-acetylglucosaminyl)muramoyl-L-alanyl-D-glutaminyl-L-lysyl-D-alanyl-D-alanine + phosphate in the cytoplasm. mnxr100252c3 (EC 6.3.1.2), encoded by peg.1757 or peg.906.

Glyoxylate and dicarboxylate metabolism
- NADH + 2 H(+) + oxalate <-> glyoxylate + NAD(+) + H2O in the cytoplasm. mnxr100304c3, encoded by peg.2653.

Glycerolipid metabolism
- NADH + 2 H(+) + (R)-glycerate <-> D-glyceraldehyde + NAD(+) + H2O in the cytoplasm. mnxr100310c3 (EC 1.2.1.3), encoded by peg.2653.

Methylglyoxal Metabolism
- (R)-S-lactoylglutathione + H2O -> H(+) + glutathione + (R)-lactate in the cytoplasm. mnxr100353c3 (EC 3.1.2.12, 3.1.2.6), encoded by peg.1508.

Glycine, serine and threonine metabolism;Lysine biosynthesis
- H(+) + L-aspartate 4-semialdehyde + NADPH <-> L-homoserine + NADP(+) in the cytoplasm. mnxr100734c3 (EC 1.1.1.3), encoded by peg.2830.

Amino acid metabolism: Homoserine biosynthesis
- NADH + H(+) + L-aspartate 4-semialdehyde <-> L-homoserine + NAD(+) in the cytoplasm. mnxr100735c3 (EC 1.1.1.3), encoded by peg.2830.

Biosynthesis of steroids
- dimethylallyl diphosphate <-> isopentenyl diphosphate in the cytoplasm. mnxr100796c3 (EC 5.3.3.2), encoded by peg.1402.

Transport, Golgi Apparatus
- PMF [extracellular region] + K(+) [cytoplasm] <-> PMF [cytoplasm] + K(+) [extracellular region]. mnxr100939c2c3, encoded by (peg.1997 and peg.1998) or (peg.2003 and peg.2004).

Glycerophospholipid metabolism
- CMP + Phosphatidylglycerophosphate (didodecanoyl, n-C12:0) <-> CDP-1,2-didodecanoylglycerol + sn-glycerol 3-phosphate in the cytoplasm. mnxr188649c3 (EC 2.7.8.5), encoded by peg.1257 or peg.1788.
- 3 H(+) + octadecanoate + sn-glycerol 3-phosphate <-> PA(0:0/18:0) + H2O in the cytoplasm. mnxr101167c3 (EC 3.1.1.5), no gene assigned.

Anaplerotic Reactions
- (S)-malate + NAD(+) -> NADH + CO2 + pyruvate in the cytoplasm. mnxr101446c3 (EC 1.1.1.38, 1.1.1.39, 1.1.1.40), encoded by peg.3062.

Oxidoreduction of electron transfer metabolites
- 7 PMF [extracellular region] + 2 ubiquinol-8 [cytoplasm] + 2 NAD(+) [cytoplasm] <-> 7 PMF [cytoplasm] + 2 NADH [cytoplasm] + 2 H(+) [cytoplasm] + 2 ubiquinone-8 [cytoplasm]. mnxr101873c3c2 (EC 1.6.5.3), encoded by peg.975.

Nucleotides and nucleic acids
- dTDP + H(+) + NADP(+) <-> dTTP + NAD(+) in the cytoplasm. mnxr101887c3 (EC 2.7.1.23), encoded by peg.1768.

Amino acid metabolism: Proline and Arginine metabolism
- N-acetyl-L-glutamate + L-ornithine <-> L-glutamate + N(2)-acetyl-L-ornithine in the cytoplasm. mnxr102221c3 (EC 2.3.1.35), encoded by peg.3286.
- N-acetyl-L-glutamate 5-semialdehyde + L-glutamate <-> 2-oxoglutarate + N(2)-acetyl-L-ornithine in the cytoplasm. mnxr95388c3 (EC 2.6.1.11), encoded by peg.3602 or peg.391.

Glycolysis/Gluconeogensis/Butanoate metabolism
- H(+) + pyruvate + thiamine diphosphate -> CO2 + 2-(1-hydroxyethyl)thiamine diphosphate in the cytoplasm. mnxr102428c3 (EC 1.2.4.1, 2.2.1.6, 4.1.1.1), encoded by peg.302 and peg.303.

Glycine and Serine Metabolism
- NADH + H(+) + 3-phosphooxypyruvate <-> (2R)-3-phosphoglycerate + NAD(+) in the cytoplasm. mnxr102527c3 (EC 1.1.1.95), encoded by peg.1414 or peg.1886.
- (6R)-5,10-methylene-5,6,7,8-tetrahydrofolate + glycine + H2O <-> (6S)-5,6,7,8-tetrahydrofolate + L-serine in the cytoplasm. mnxr188117c3 (EC 2.1.2.1), encoded by peg.2273.

Glycolysis/Gluconeogenesis/Entner-Doudoroff pathway
- (2R)-2-phosphoglycerate <-> (2R)-3-phosphoglycerate in the cytoplasm. mnxr102547c3 (EC 5.4.2.1, 5.4.2.11, 5.4.2.12), encoded by peg.1233 or peg.1888 or peg.2511 or peg.334.

Carbohydrates and related molecules
- beta-D-glucose 6-phosphate <-> beta-D-glucose 1-phosphate in the cytoplasm. mnxr102549c3 (EC 5.4.2.10, 5.4.2.6), encoded by peg.128.

Carbon fixation
- CO2 + phosphoenolpyruvate + H2O <-> H(+) + oxaloacetate + phosphate in the cytoplasm. mnxr103096c3 (EC 4.1.1.31), encoded by peg.3318.

Central Metabolism
- diphosphate + H(+) + AMP + phosphoenolpyruvate <-> pyruvate + ATP + phosphate in the cytoplasm. mnxr103107c3 (EC 2.7.9.1), encoded by peg.1380.

CoA Biosynthesis
- ATP + (R)-4'-phosphopantothenate + L-cysteine -> diphosphate + H(+) + AMP + N-[(R)-4-phosphopantothenoyl]-L-cysteine in the cytoplasm. mnxr103120c3 (EC 6.3.2.5, 6.3.2.51), encoded by peg.3491.

Energy Production and Conversion
- (S)-oxalosuccinate + H(+) -> CO2 + 2-oxoglutarate in the cytoplasm. mnxr105305c3 (EC 1.1.1.42, 4.1.1.-), encoded by peg.364.
- (S)-oxalosuccinate + H(+) + NADPH <-> NADP(+) + isocitrate(3-) in the cytoplasm. mnxr191204c3 (EC 1.1.1.42), encoded by peg.364.

Aminobenzoate degradation
- 4-nitrophenyl phosphate + H2O -> H(+) + 4-nitrophenol + phosphate in the cytoplasm. mnxr105353c3 (EC 3.1.3.1, 3.1.3.16, 3.1.3.2, 3.1.3.23, 3.1.3.25, 3.1.3.29, 3.1.3.31, 3.1.3.36, 3.1.3.41, 3.1.3.43, 3.1.3.48, 3.1.3.5, 3.1.3.74, 3.1.3.76, 3.1.4.4, 3.6.1.7, 5.4.2.6), encoded by peg.1240.

Carbon fixation in photosynthetic organisms
- beta-D-fructose 6-phosphate + D-glyceraldehyde 3-phosphate <-> D-xylulose 5-phosphate + D-erythrose 4-phosphate in the cytoplasm. mnxr106812c3 (EC 2.2.1.1), no gene assigned.

Methanogenesis
- 5-Formyl-5,6,7,8-tetrahydromethanopterin <-> 2 H(+) + 5,10-methenyl-5,6,7,8-tetrahydromethanopterin + H2O in the cytoplasm. mnxr108189c3 (EC 3.5.4.27), encoded by peg.1934.

IMP Biosynthesis
- H(+) + 5-amino-1-(5-phospho-D-ribosyl)imidazole-4-carboxylate -> 5-amino-1-(5-phospho-beta-D-ribosyl)imidazole + CO2 in the cytoplasm. mnxr108735c3 (EC 4.1.1.21, 5.4.99.18), encoded by peg.3093.

Vitamin B6 metabolism
- (2S)-2-amino-3-oxo-4-(phosphooxy)butanoate + H(+) -> 3-amino-2-oxopropyl phosphate + CO2 in the cytoplasm. mnxr111054c3 (EC 1.1.1.262), spontaneous (no gene).
- D-ribulose 5-phosphate + L-glutamine + D-glyceraldehyde 3-phosphate -> pyridoxal 5'-phosphate + H(+) + L-glutamate + phosphate + 3 H2O in the cytoplasm. mnxr146193c3 (EC 4.3.3.6), encoded by peg.2583 and peg.2584.

Streptomycin biosynthesis
- dTDP-alpha-D-glucose + diphosphate <-> alpha-D-glucose 1-phosphate + H(+) + dTTP in the cytoplasm. mnxr133779c3 (EC 2.7.7.24), encoded by peg.3414 or peg.349.

Purine catabolism
- (S)-5-hydroxyisourate + H2O -> CO2 + allantoin in the cytoplasm. mnxr134600c3, spontaneous (no gene).

Coenzymes and prosthetic groups
- 2 4-amino-5-hydroxymethyl-2-methylpyrimidine + 2 H(+) + 2 glycolaldehyde + O2 + 2 phosphate <-> 2 5-amino-1-(5-phospho-beta-D-ribosyl)imidazole + 2 H2O in the cytoplasm. mnxr136143c3, encoded by peg.1607 or peg.780.

Glutathione metabolism
- ATP + 5-oxo-L-proline + 2 H2O -> H(+) + ADP + L-glutamate + phosphate in the cytoplasm. mnxr138674c3 (EC 3.5.2.9), encoded by peg.1588.

Galactose metabolism
- UTP + alpha-D-galactose 1-phosphate + H(+) <-> UDP-alpha-D-galactose + diphosphate in the cytoplasm. mnxr144933c3 (EC 2.7.7.10, 2.7.7.64, 2.7.7.9), encoded by peg.442.

Glutamate metabolism;Nitrogen metabolism;Arginine and proline metabolism
- NADH + H(+) + 2-oxoglutarate + NH4(+) <-> L-glutamate + NAD(+) + H2O in the cytoplasm. mnxr144972c3 (EC 1.4.1.14, 1.4.1.2, 1.4.1.3, 1.4.1.4), encoded by peg.2336.

ophiobolin F biosynthesis
- (2E,6E,10E)-geranylgeranyl diphosphate + isopentenyl diphosphate -> diphosphate + (2E,6E,10E,14E)-geranylfarnesyl diphosphate in the cytoplasm. mnxr145011c3 (EC 2.5.1.81), encoded by peg.1400 or peg.573.

Cholesterol metabolism
- acetoacetyl-CoA + acetyl-CoA + H2O -> (3S)-hydroxy-3-methylglutaryl-CoA + H(+) + CoA in the cytoplasm. mnxr145223c3 (EC 2.3.3.10, 4.1.3.5), encoded by peg.728.
- (2E,6E)-farnesyl diphosphate + isopentenyl diphosphate -> diphosphate + (2E,6E,10E)-geranylgeranyl diphosphate in the cytoplasm. mnxr153608c3 (EC 2.5.1.29), encoded by peg.1400 or peg.573.

Aminosugars metabolism
- UDP-N-acetyl-alpha-D-galactosamine <-> UDP-N-acetyl-alpha-D-glucosamine in the cytoplasm. mnxr146642c3 (EC 5.1.3.2, 5.1.3.7), encoded by peg.1132 or peg.1154 or peg.811 or peg.825.

Amino sugar and nucleotide sugar metabolism
- acetyl-CoA + alpha-D-glucosamine 1-phosphate -> H(+) + CoA + N-acetyl-D-mannosamine 1-phosphate in the cytoplasm. mnxr153672c3 (EC 2.3.1.157), encoded by peg.3303.
- UTP + H(+) + N-acetyl-D-mannosamine 1-phosphate <-> UDP-N-acetyl-alpha-D-glucosamine + diphosphate in the cytoplasm. mnxr146658c3 (EC 2.7.7.23), encoded by peg.3303.

D-Glutamine and D-glutamate metabolism
- D-glutamate + ATP + UDP-N-acetyl-alpha-D-muramoyl-L-alanine -> H(+) + ADP + UDP-N-acetyl-alpha-D-muramoyl-L-alanyl-D-glutamate + phosphate in the cytoplasm. mnxr146663c3 (EC 6.3.2.9), no gene assigned.

Tropane, piperidine and pyridine alkaloid biosynthesis
- 2-Aminoadipate 6-semialdehyde -> L-1-piperideine-6-carboxylate + H2O in the cytoplasm. mnxr147608c3 (EC 1.4.1.18), spontaneous (no gene).

Ubiquinone and other terpenoid-quinone biosynthesis
- (1R,6R)-6-hydroxy-2-succinyl-cyclohexa-2,4-diene-1-carboxylate -> 2-succinylbenzoate + H2O in the cytoplasm. mnxr148517c3 (EC 4.2.1.113), no gene assigned.
- (S)-S-adenosyl-L-methionine + 3-demethylubiquinol-8 <-> S-adenosyl-L-homocysteine + ubiquinone-8 in the cytoplasm. mnxr149256c3 (EC 2.1.1.64), encoded by peg.2284 or peg.2307 or peg.3258 or peg.3261 or peg.642 or peg.646.

Benzoate degradation
- H(+) + (R)-2-(carboxymethyl)-5-oxo-2,5-dihydro-2-furoate -> CO2 + (4,5-dihydro-5-oxofuran-2-yl)-acetate in the cytoplasm. mnxr151145c3 (EC 4.1.1.44), encoded by peg.153 or peg.2239 or peg.2368 or peg.2666 or peg.3050 or peg.695.

Pentose and glucuronate interconversions
- UTP + alpha-D-glucose 1-phosphate + H(+) <-> UDP-alpha-D-glucose + diphosphate in the cytoplasm. mnxr152166c3 (EC 2.7.7.23, 2.7.7.64, 2.7.7.9), encoded by peg.1131 or peg.2306.

Nucleotide sugar metabolism
- UDP-alpha-D-glucose <-> UDP-alpha-D-galactose in the cytoplasm. mnxr152254c3 (EC 5.1.3.2), encoded by peg.1132 or peg.1154 or peg.811 or peg.825.

Pantothenate and CoA biosynthesis
- adenosine 3',5'-bisphosphate + ACP <-> apo-ACP + CoA in the cytoplasm. mnxr152859c3 (EC 2.7.8.-, 2.7.8.7), no gene assigned.
- (2S)-2-acetolactate + H(+) + NADPH <-> NADP(+) + (2R)-2,3-dihydroxy-3-methylbutanoate in the cytoplasm. mnxr173045c3 (EC 1.1.1.383, 1.1.1.86), encoded by peg.304.

Alanine and Aspartate Metabolism
- L-aspartate + L-glutamine + ATP + H2O -> L-asparagine + diphosphate + H(+) + AMP + L-glutamate in the cytoplasm. mnxr153021c3 (EC 6.3.5.4), encoded by peg.1958.
- D-alanine <-> L-alanine in the cytoplasm. mnxr95693c3 (EC 2.6.1.21, 5.1.1.1), no gene assigned.

Biomass and maintenance functions
- ATP + H2O -> H(+) + ADP + phosphate in the cytoplasm. mnxr153054c3 (EC 2.3.1.193, 2.7.1.1, 2.7.1.2, 2.7.11.24, 3.1.3.1, 3.1.3.2, 3.1.3.29, 3.4.21.53, 3.6.1.-, 3.6.1.15, 3.6.1.3, 3.6.1.5, 3.6.1.8, 3.6.2.1, 3.6.3.1, 3.6.3.10, 3.6.3.11, 3.6.3.12, 3.6.3.14, 3.6.3.15, 3.6.3.16, 3.6.3.17, 3.6.3.18, 3.6.3.19, 3.6.3.2, 3.6.3.20, 3.6.3.21, 3.6.3.22, 3.6.3.23, 3.6.3.24, 3.6.3.25, 3.6.3.26, 3.6.3.27, 3.6.3.28, 3.6.3.29, 3.6.3.3, 3.6.3.30, 3.6.3.31, 3.6.3.32, 3.6.3.33, 3.6.3.34, 3.6.3.35, 3.6.3.36, 3.6.3.37, 3.6.3.38, 3.6.3.39, 3.6.3.4, 3.6.3.40, 3.6.3.41, 3.6.3.42, 3.6.3.43, 3.6.3.44, 3.6.3.46, 3.6.3.47, 3.6.3.48, 3.6.3.49, 3.6.3.5, 3.6.3.50, 3.6.3.51, 3.6.3.52, 3.6.3.53, 3.6.3.54, 3.6.3.55, 3.6.3.6, 3.6.3.7, 3.6.3.8, 3.6.3.9, 3.6.4.1, 3.6.4.10, 3.6.4.11, 3.6.4.12, 3.6.4.13, 3.6.4.2, 3.6.4.3, 3.6.4.4, 3.6.4.5, 3.6.4.6, 3.6.4.7, 3.6.4.8, 3.6.4.9, 5.6.1.1, 5.6.1.7, 5.6.1.8, 7.1.2.1, 7.1.2.2, 7.6.2.1, 7.6.2.2), spontaneous (no gene).

Proline Metabolism
- L-glutamate 5-semialdehyde -> (S)-1-pyrroline-5-carboxylate + H(+) + H2O in the cytoplasm. mnxr153703c3, spontaneous (no gene).

Lipid A-core biosynthesis (E. coli K-12)
- (heptosyl)2-Kdo2-lipid A + H(+) + ADP <-> ADP-L-glycero-beta-D-manno-heptose + L-alpha-D-Hep-(1->5)-[alpha-Kdo-(2->4)]-alpha-Kdo-(2->6)-lipid A in the cytoplasm. mnxr188232c3 (EC 2.-.-.-), no gene assigned.

NAD Metabolism
- deamido-NAD(+) + diphosphate <-> nicotinate beta-D-ribonucleotide + H(+) + ATP in the cytoplasm. mnxr188513c3 (EC 2.7.7.1, 2.7.7.18), no gene assigned.

Valine, leucine and isoleucine degradation
- NADH + (2S)-2-methylbutanoyl-CoA + CO2 <-> (S)-3-methyl-2-oxopentanoate + CoA + NAD(+) in the cytoplasm. mnxr188589c3 (EC 1.2.1.-, 1.2.1.25, 1.2.4.4, 1.8.1.4, 2.3.1.168), no gene assigned.
- L-leucine + 2-oxoglutarate <-> 4-methyl-2-oxopentanoate + L-glutamate in the cytoplasm. mnxr192686c3 (EC 2.6.1.1, 2.6.1.42, 2.6.1.57, 2.6.1.6, 2.6.1.67, 2.6.1.88), encoded by peg.752.

Purine metabolism (De novo)
- 5-phospho-beta-D-ribosylamine + glycine + ATP -> N(1)-(5-phospho-beta-D-ribosyl)glycinamide + H(+) + ADP + phosphate in the cytoplasm. mnxr188698c3 (EC 6.3.4.13), encoded by peg.2367.

Translation
- alpha-D-ribose 5-phosphate + uracil <-> 2 H(+) + psi-UMP + H2O in the cytoplasm. mnxr188712c3 (EC 3.2.-.-, 4.2.1.70), encoded by peg.1337.

Cysteine metabolism;Sulfur metabolism
- acetyl-CoA + L-serine -> O-acetyl-L-serine + CoA in the cytoplasm. mnxr188826c3 (EC 2.3.1.30), encoded by peg.2686.

Folate biosynthesis
- 2,5-diamino-6-ribosylamino-4(3H)pyrimidinone 5'-triphosphate + H(+) + formate <-> Formamidopyrimidine nucleoside triphosphate + H2O in the cytoplasm. mnxr189541c3 (EC 3.5.4.16), encoded by peg.1194.

Aminosugar metabolism
- UDP + N-acetyl-D-mannosamine + H(+) <-> UDP-N-acetyl-alpha-D-glucosamine + H2O in the cytoplasm. mnxr189886c3 (EC 3.2.1.183, 5.1.3.14, 5.1.3.7), encoded by peg.1616 or peg.874.

Fatty acid activation
- octadecanoate + ATP + CoA -> octadecanoyl-CoA + diphosphate + AMP in the cytoplasm. mnxr190231c3 (EC 6.2.1.3), encoded by peg.1743 or peg.383.
- hexadecanoate + ATP + CoA -> hexadecanoyl-CoA + diphosphate + AMP in the cytoplasm. mnxr191008c3 (EC 6.2.1.3), encoded by peg.1743 or peg.383.

Tryptophan metabolism
- acetoacetyl-CoA + CoA <-> 2 acetyl-CoA in the cytoplasm. mnxr190494c3 (EC 2.3.1.16, 2.3.1.38, 2.3.1.9), no gene assigned.

Vitamins and Cofactor Biosynthesis
- adenosylcob(III)inamide phosphate + H(+) + ADP + phosphate <-> (R)-1-aminopropan-2-yl phosphate + ATP + adenosylcob(III)yrate in the cytoplasm. mnxr190579c3 (EC 6.3.1.10), encoded by peg.2145.

Cofactor and Prosthetic Group Biosynthesis, Pantothenate and CoA Biosynthesis
- 3'-dephospho-CoA + diphosphate <-> H(+) + (R)-4'-phosphopantetheine + ATP in the cytoplasm. mnxr190696c3 (EC 2.7.7.3), encoded by peg.2295.

Biotin metabolism
- biotinyl-5'-AMP + diphosphate -> H(+) + biotin + ATP in the cytoplasm. mnxr190726c3 (EC 6.2.1.11, 6.3.4.10, 6.3.4.11, 6.3.4.15, 6.3.4.9), encoded by peg.1898.

Valine, leucine and isoleucine degradation;Valine, leucine and isoleucine biosynthesis
- (S)-3-methyl-2-oxopentanoate + L-glutamate <-> 2-oxoglutarate + L-isoleucine in the cytoplasm. mnxr190730c3 (EC 2.6.1.42), encoded by peg.752.
- L-valine + 2-oxoglutarate <-> 3-methyl-2-oxobutanoate + L-glutamate in the cytoplasm. mnxr96230c3 (EC 2.6.1.42, 2.6.1.6), encoded by peg.752.

Fatty Acid Degradation
- tetradecanoate + ATP + CoA -> tetradecanoyl-CoA + diphosphate + AMP in the cytoplasm. mnxr191004c3 (EC 6.2.1.3), encoded by peg.1743 or peg.383.

Biosynthesis of steroids: Terpenoid backbone synthesis
- (2E)-geranyl diphosphate + isopentenyl diphosphate -> (2E,6E)-farnesyl diphosphate + diphosphate in the cytoplasm. mnxr191085c3 (EC 2.5.1.1, 2.5.1.10, 2.5.1.29), encoded by peg.1400 or peg.573.

N-Glycan biosynthesis
- (2E,6E)-farnesyl diphosphate + isopentenyl diphosphate -> (2Z,6E,10E)-geranylgeranyl diphosphate + diphosphate in the cytoplasm. mnxr191093c3 (EC 2.5.1.-), encoded by peg.1085 or peg.2464 or peg.379.

superoxide radicals degradation
- 2 O2- + 2 H(+) -> H2O2 + O2 in the cytoplasm. mnxr191197c3 (EC 1.15.1.1), encoded by peg.2463.

Iron uptake and metabolism
- Fe(III)dicitrate [extracellular region] + ATP [cytoplasm] + H2O [cytoplasm] -> Fe(III)dicitrate [cytoplasm] + H(+) [cytoplasm] + ADP [cytoplasm] + phosphate [cytoplasm]. mnxr191426c3c2 (EC 3.6.3.34), encoded by peg.1513 or peg.2663 or peg.644.

Alanine and aspartate metabolism;Glycine, serine and threonine metabolism
- L-aspartate + 2-oxoglutarate <-> oxaloacetate + L-glutamate in the cytoplasm. mnxr192556c3 (EC 2.6.1.1, 2.6.1.19, 2.6.1.42, 2.6.1.5, 2.6.1.57), encoded by peg.1473 or peg.1829 or peg.2154 or peg.3209.

Terpenoid backbone biosynthesis
- (2Z,6E,10E)-geranylgeranyl diphosphate + 7 isopentenyl diphosphate -> di-trans,octa-cis-undecaprenyl diphosphate + 7 diphosphate in the cytoplasm. mnxr195401c3 (EC 2.5.1.31), encoded by peg.1085 or peg.2464 or peg.379.

Inositol phosphate metabolism
- D-glucose 6-phosphate <-> 1D-myo-inositol 1-phosphate in the cytoplasm. mnxr195411c3 (EC 5.5.1.4), encoded by peg.1051.

Urea cycle and metabolism of amino groups
- 4-aminobutanoate + 2 H(+) + NADPH <-> 4-aminobutanal + NADP(+) + H2O in the cytoplasm. mnxr94991c3 (EC 1.2.1.19, 1.2.1.3), encoded by peg.2653.

Sulfur metabolism
- NADH + 2 H(+) + glycine <-> aminoacetaldehyde + NAD(+) + H2O in the cytoplasm. mnxr95752c3, encoded by peg.2653.

Lysine metabolism
- 6-amino-2-oxohexanoate -> Delta(1)-piperideine-2-carboxylate + H2O in the cytoplasm. mnxr95853c3, spontaneous (no gene).

Alternate Carbon and Nitrogen source, Nucleotide Metabolism
- (S)-2-oxo-4-hydroxy-4-carboxy-5-ureidoimidazoline + H(+) -> CO2 + allantoin in the cytoplasm. mnxr96142c3 (EC 4.1.1.-), spontaneous (no gene).

ROS Detoxification
- 2 H2O2 -> O2 + 2 H2O in the cytoplasm. mnxr96455c3 (EC 1.11.1.21, 1.11.1.6, 1.14.18.1), encoded by peg.254.

Redox Metabolism
- 4 PMF [cytoplasm] + 2 menaquinol-8 [cytoplasm] + O2 [cytoplasm] -> 4 PMF [extracellular region] + 2 menaquinone-8 [cytoplasm] + 2 H2O [cytoplasm]. mnxr97032c3c2, encoded by peg.107 and peg.108.